One subsystem of Path2Models BMID000000141200, a genome-scale metabolic model of Methanosarcina barkeri (strain Fusaro / DSM 804): 4 reactions and 5 genes.
The model assigns no subsystems; reactions are grouped by the KEGG pathway of their KEGG reaction, so a group may be only a fragment of its pathway. Arrows are two-way because the pipeline did not curate directions.

1. 3,4-Dihydroxy-L-phenylalanine carboxy-lyase, EC 4.1.1.25, 4.1.1.28
   H(+) + L-dopa zwitterion <=> CO(2) + dopamine  (intracellular)
   Genes: Mbar_A0977
   KEGG R02080

2. L-tyrosine carboxy-lyase (tyramine-forming), EC 4.1.1.25, 4.1.1.28
   H(+) + L-tyrosine zwitterion <=> CO(2) + tyramine  (intracellular)
   Genes: Mbar_A0977
   KEGG R00736

3. L-tyrosine:2-oxoglutarate aminotransferase, EC 2.6.1.1, 2.6.1.5, 2.6.1.57, 2.6.1.9
   2-oxoglutarate + L-tyrosine zwitterion <=> 3-(4-hydroxyphenyl)pyruvate + L-glutamate  (intracellular)
   Genes: Mbar_A1546 or Mbar_A2083 or Mbar_A3133 or Mbar_A0872
   KEGG R00734

4. L-Tyrosine:oxygen oxidoreductase (deaminating), EC 1.4.3.2
   H(+) + H2O + dioxygen + L-tyrosine zwitterion <=> H(+) + NH4(+) + 3-(4-hydroxyphenyl)pyruvate + hydrogen peroxide  (intracellular)
   Genes: Mbar_A0872 or Mbar_A1546 or Mbar_A2083 or Mbar_A3133
   KEGG R00729

Subsystem: Isoquinoline alkaloid biosynthesis